# Carbon fixation in photosynthetic organisms - Methylomonas sp. DH-1
KEGG pathway mdh00710
Organism: Methylomonas sp. DH-1 (Prokaryotes > Bacteria > other Gammaproteobacteria > Methylomonas)
Genes are placed on KEGG's reference pathway by orthology. The organism may not use every step.
Only part of this genome's gene assignments is listed here.
Class: Metabolism > Energy metabolism

Reactions
  3-Phospho-D-glycerate => 3-Phospho-D-glyceroyl phosphate. ATP + 3-Phospho-D-glycerate <=> ADP + 3-Phospho-D-glyceroyl phosphate (R01512, EC 2.7.2.3). Catalysed by phosphoglycerate kinase: AYM39_03820.
  3-Phospho-D-glyceroyl phosphate => D-Glyceraldehyde 3-phosphate. D-Glyceraldehyde 3-phosphate + Orthophosphate + NAD+ <=> 3-Phospho-D-glyceroyl phosphate + NADH + H+ (R01061, EC 1.2.1.12). Catalysed by glyceraldehyde 3-phosphate dehydrogenase (phosphorylating): AYM39_17740.
  D-Glyceraldehyde 3-phosphate <=> Glycerone phosphate (R01015, EC 5.3.1.1). Catalysed by triosephosphate isomerase (TIM): AYM39_05105.
  D-Fructose 1,6-bisphosphate => D-Fructose 6-phosphate. D-Fructose 1,6-bisphosphate + H2O <=> D-Fructose 6-phosphate + Orthophosphate (R00762, EC 3.1.3.11). Catalysed by fructose-1,6-bisphosphatase I: AYM39_10600.
  D-Fructose 6-phosphate + D-Glyceraldehyde 3-phosphate <=> D-Erythrose 4-phosphate + D-Xylulose 5-phosphate (R01067, EC 2.2.1.1). Catalysed by transketolase: AYM39_02745.
  Sedoheptulose 7-phosphate + D-Glyceraldehyde 3-phosphate <=> D-Ribose 5-phosphate + D-Xylulose 5-phosphate (R01641, EC 2.2.1.1). Catalysed by transketolase: AYM39_02745.
